One subsystem of reduced_model_S14 (LewisLabUCSD/iCHO3K), a genome-scale metabolic model of an organism or community that the file does not name: 4 reactions and 3 genes.

1. GapFill-R03599
   ferrocytochrome c [mitochondrion] + selenocysteine [cytosol] <-> l-alanine [cytosol] + ferricytochrome c [mitochondrion] + selenide [cytosol]

2. GapFill-R03595
   atp c10h12n5o13p3 + h2o + selenide <-> amp c10h12n5o7p + phosphate + selenophosphate  (cytosol)
   Genes: Sephs2 or Sephs1

3. Selenophosphate synthase, EC 2.7.9.3
   atp c10h12n5o13p3 + h2o + selenide -> amp c10h12n5o7p + 2 H+ + phosphate + selenophosphate  (cytosol)
   Genes: Sephs2 or Sephs1

4. selenocysteine lyase
   pyridoxine 5'-phosphate + selenocysteine -> H+ + l-alanine + pyridoxal 5'-phosphate + selenide  (cytosol)
   Genes: Scly

Genes: Sephs2, Sephs1, Scly

Subsystem: SELENOAMINO ACID METABOLISM